Peptidoglycan biosynthesis in Ornithobacterium rhinotracheale (strain ATCC 51463 / DSM 15997 / CCUG 23171 / LMG 9086)
Subsystem of Path2Models BMID000000142819, a genome-scale metabolic model of Ornithobacterium rhinotracheale (strain ATCC 51463 / DSM 15997 / CCUG 23171 / LMG 9086). It holds 14 reactions and 10 genes.
The model assigns no subsystems; reactions are grouped by the KEGG pathway of their KEGG reaction, so a group may be only a fragment of its pathway. Arrows are two-way because the pipeline did not curate directions.

reaction | equation | compartment | EC | gene rule | PMID
UDP-N-acetylmuramoyl-L-alanyl-D-glutamyl-meso-2,6-diaminoheptanedioate:D-alanyl-D-alanine ligase(ADP-forming) | H(+) + UDP-N-acetylmuramoyl-L-alanyl-D-glutamyl-6-carboxy-L-lysyl-D-alanyl-D-alanine + ADP + phosphate <=> UDP-N-acetylmuramoyl-L-alanyl-D-gamma-glutamyl-meso-2,6-diaminoheptanedioate(4-) + ATP + D-alanyl-D-alanine | intracellular | 6.3.2.10, 6.3.2.15 | ORNRH_RS09035 | -
D-alanine:D-alanine ligase (ADP-forming) | H(+) + D-alanyl-D-alanine + ADP + phosphate <=> 2 D-alanine zwitterion + ATP | intracellular | 6.3.2.4 | ORNRH_RS10055 | -
UDP-N-acetylmuramoyl-L-alanyl-D-glutamyl-L-lysine:alanyl-D-alanine ligase (ADP-forming) | H(+) + ADP + UDP-N-acetyl-alpha-D-muramoyl-L-alanyl-gamma-D-glutamyl-L-lysyl-D-alanyl-D-alanine + phosphate <=> ATP + D-alanyl-D-alanine + UDP-N-acetylmuramoyl-L-alanyl-D-gamma-glutamyl-L-lysine(3-) | intracellular | 6.3.2.10 | ORNRH_RS09035 | -
UDP-N-acetylmuramoyl-L-alanyl-D-glutamate:(L)-meso-2,6-diaminoheptanedioate gamma-ligase (ADP-forming) | H(+) + UDP-N-acetylmuramoyl-L-alanyl-D-gamma-glutamyl-meso-2,6-diaminoheptanedioate(4-) + ADP + phosphate <=> ATP + meso-2,6-diaminopimelic acid dizwitterion + UDP-N-acetylmuramoyl-L-alanyl-D-glutamate(4-) | intracellular | 6.3.2.13 | ORNRH_RS02810 | -
UDP-N-acetylmuramoyl-L-alanine:D-glutamate ligase(ADP-forming) | H(+) + ADP + phosphate + UDP-N-acetylmuramoyl-L-alanyl-D-glutamate(4-) <=> UDP-N-acetylmuramoyl-L-alaninate(3-) + ATP + D-glutamate | intracellular | 6.3.2.9 | murD | -
UDP-N-acetylmuramate:L-alanine ligase (ADP-forming) | H(+) + UDP-N-acetylmuramoyl-L-alaninate(3-) + ADP + phosphate <=> ATP + L-alanine zwitterion + UDP-N-acetyl-alpha-D-muramate | intracellular | 6.3.2.8 | murC | -
UDP-N-acetylmuramate:NADP+ oxidoreductase | H(+) + NADH(2-) + UDP-N-acetyl-3-O-(1-carboxylatovinyl)-alpha-D-glucosamine <=> UDP-N-acetyl-alpha-D-muramate + NAD(+) | intracellular | 1.1.1.158 | murB | -
UDP-N-acetylmuramate:NADP+ oxidoreductase | H(+) + UDP-N-acetyl-3-O-(1-carboxylatovinyl)-alpha-D-glucosamine + NADPH <=> NADP(+) + UDP-N-acetyl-alpha-D-muramate | intracellular | 1.1.1.158 | murB | -
undecaprenyl-diphosphate phosphohydrolase | H2O + Undecaprenyl diphosphate <=> H(+) + ditrans,octacis-undecaprenyl phosphate + phosphate | intracellular | 3.6.1.27 | ORNRH_RS07020 | -
UDPMurAc(oyl-L-Ala-D-gamma-Glu-L-Lys-D-Ala-D-Ala):undecaprenyl-phosphate phospho-N-acetylmuramoyl-pentapeptide-transferase | undecaprenyldiphosphonato-N-acetylmuramoyl-L-alanyl-D-gamma-glutamyl-L-lysyl-D-alanyl-D-alanine + UMP(2-) <=> UDP-N-acetyl-alpha-D-muramoyl-L-alanyl-gamma-D-glutamyl-L-lysyl-D-alanyl-D-alanine + ditrans,octacis-undecaprenyl phosphate | intracellular | 2.7.8.13 | mraY | -
UDP-N-acetylmuramoyl-L-alanyl-gamma-D-glutamyl-meso-2,6-diaminopimeloyl-D-alanyl-D-alanine:undecaprenyl-phosphate phospho-N-acetylmuramoyl-pentapeptide-transferase | UDP-N-acetylmuramoyl-L-alanyl-D-glutamyl-6-carboxy-L-lysyl-D-alanyl-D-alanine + ditrans,octacis-undecaprenyl phosphate <=> N-acetylmuramoyl-L-alanyl-D-glutamyl-meso-2,6-diaminopimelyl-D-alanyl-D-alanine-diphosphoundecaprenol + UMP(2-) | intracellular | 2.7.8.13 | mraY | -
UDP-N-acetyl-D-glucosamine:undecaprenyl-diphospho-N-acetylmuramoyl-L-alanyl-gamma-D-glutamyl-meso-2,6-diaminopimeloyl-D-alanyl-D-alanine 4-beta-N-acetylglucosaminlytransferase | H(+) + N-acetylmuramoyl-L-alanyl-D-glutamyl-meso-2,6-diaminopimelyl-D-alanyl-D-alanine-diphosphoundecaprenyl-N-acetylglucosamine + UDP <=> N-acetylmuramoyl-L-alanyl-D-glutamyl-meso-2,6-diaminopimelyl-D-alanyl-D-alanine-diphosphoundecaprenol + UDP-N-acetyl-alpha-D-glucosamine(2-) | intracellular | 2.4.1.227 | murG | -
Phosphoenolpyruvate:UDP-N-acetyl-D-glucosamine 1-carboxyvinyl-transferase | UDP-N-acetyl-alpha-D-glucosamine(2-) + phosphoenolpyruvate <=> UDP-N-acetyl-3-O-(1-carboxylatovinyl)-alpha-D-glucosamine + phosphate | intracellular | 2.5.1.7 | murA | -
UDP-N-acetyl-D-glucosamine:N-acetyl-alpha-D-muramyl(oyl-L-Ala-gamma-D-Glu-L-Lys-D-Ala-D-Ala)-diphosphoundecaprenol 4-beta-N-acetylglucosaminlytransferase | H(+) + undecaprenyldiphosphonato-N-acetyl-(N-acetylglucosaminyl)muramoyl-L-alanyl-gamma-D-glutamyl-L-lysyl-D-alanyl-D-alanine + UDP <=> undecaprenyldiphosphonato-N-acetylmuramoyl-L-alanyl-D-gamma-glutamyl-L-lysyl-D-alanyl-D-alanine + UDP-N-acetyl-alpha-D-glucosamine(2-) | intracellular | 2.4.1.227 | murG | -

Genes: ORNRH_RS09035, ORNRH_RS02810, murC, murD, ORNRH_RS10055, murA, murB, ORNRH_RS07020, murG, mraY